A KEGG organism pathway
Organism: Marinobacter nauticus VT8 (Prokaryotes > Bacteria > other Gammaproteobacteria > Marinobacter)
The steps and any description are KEGG's general ones. This genome's genes are matched to them by orthology.

[Reactions]
  Formamide => Ammonia. Formamide + H2O <=> Formate + Ammonia (R00524, EC 3.5.1.49). Catalysed by formamidase: Maqu_3860.
  L-Asparagine => L-Aspartate. L-Asparagine + H2O <=> L-Aspartate + Ammonia (R00485, EC 3.5.1.1). Catalysed by L-asparaginase: Maqu_3603.
  3-Cyano-L-alanine => gamma-Glutamyl-beta-cyanoalanine. 3-Cyano-L-alanine + L-Glutamate <=> gamma-Glutamyl-beta-cyanoalanine + H2O (R03970, EC 2.3.2.2). Catalysed by gamma-glutamyltranspeptidase / glutathione hydrolase: Maqu_1019.
  3-Aminopropiononitrile => gamma-Glutamyl-beta-aminopropiononitrile. 3-Aminopropiononitrile + L-Glutamate <=> gamma-Glutamyl-beta-aminopropiononitrile + H2O (R03971, EC 2.3.2.2). Catalysed by gamma-glutamyltranspeptidase / glutathione hydrolase: Maqu_1019.
  Glycine <=> L-Serine. 5,10-Methylenetetrahydrofolate + Glycine + H2O <=> Tetrahydrofolate + L-Serine (R00945, EC 2.1.2.1). Catalysed by glycine hydroxymethyltransferase: Maqu_0841.

The pathway described above: Cyanoamino acid metabolism - Marinobacter nauticus VT8
KEGG pathway maq00460
Class: Metabolism > Metabolism of other amino acids
